Path2Models BMID000000140229: Purine metabolism
Organism: Corynebacterium diphtheriae (strain VA01)
80 reactions and 93 genes.
The model assigns no subsystems; reactions are grouped by the KEGG pathway of their KEGG reaction, so a group may be only a fragment of its pathway. Arrows are two-way because the pipeline did not curate directions.

1. ATP:pyruvate 2-O-phosphotransferase (MNXR4545_i), EC 2.7.1.40
   pyruvate + ATP ⇌ H(+) + ADP + phosphoenolpyruvate  (intracellular)
   Genes: CDVA01_1428 or CDVA01_1642 or MetaCyc_GHYD_1466_MONOMER

2. GTP:pyruvate 2-O-phosphotransferase (MNXR59149_i), EC 2.7.1.40
   H(+) + pyruvate + GTP ⇌ H(+) + GDP(2-) + phosphoenolpyruvate  (intracellular)
   Genes: CDVA01_1428 or CDVA01_1642

3. 2'-Deoxyguanosine 5'-diphosphate:oxidized-thioredoxin 2'-oxidoreductase (MNXR55888_i), EC 1.17.4.1
   thioredoxin + GDP(2-) ⇌ thioredoxin disulfide + H2O + dGDP  (intracellular)
   Genes: CDVA01_1712 or CDVA01_1714 or CDVA01_1770 or MetaCyc_GHYD_1759_MONOMER or MetaCyc_GHYD_1761_MONOMER or MetaCyc_GHYD_1826_MONOMER

4. ATP:dGMP phosphotransferase (MNXR55214_i), EC 2.7.4.12, 2.7.4.8
   dGDP + ADP ⇌ ATP + dGMP(2-)  (intracellular)
   Genes: CDVA01_1197

5. 2'-Deoxyguanosine 5'-triphosphate diphosphohydrolase (MNXR3894_i), EC 3.5.4.25, 3.6.1.-, 3.6.1.19, 3.6.1.23, 3.6.1.55, 3.6.1.56
   H2O + dGTP(3-) ⇌ H(+) + diphosphate(3-) + dGMP(2-)  (intracellular)
   Genes: CDVA01_0789 or CDVA01_1697

6. 5-phosphoribosylamine:diphosphate phospho-alpha-D-ribosyltransferase (glutamate-amidating) (MNXR55597_i), EC 2.4.2.14
   H2O + L-glutamine zwitterion + 5-phosphoribosyl diphosphate ⇌ diphosphate(3-) + 5-phosphonato-D-ribosylaminium(1-) + L-glutamate  (intracellular)
   Genes: CDVA01_1765 or MetaCyc_GHYD_1821_MONOMER

7. Xanthosine-5'-phosphate:L-glutamine amido-ligase (AMP-forming) (MNXR32727_i), EC 6.3.4.1, 6.3.5.2
   H2O + 5'-xanthylate(2-) + ATP + L-glutamine zwitterion ⇌ 2 H(+) + diphosphate(3-) + GMP(3-) + AMP + L-glutamate  (intracellular)
   Genes: CDVA01_0480 or CDVA01_1155 or MetaCyc_GHYD_498_MONOMER or MetaCyc_GHYD_1190_MONOMER

8. 5'-Phosphoribosylformylglycinamide:L-glutamine amido-ligase (ADP-forming) (MNXR55855_i), EC 6.3.5.3
   H2O + ATP + L-glutamine zwitterion + N(2)-formyl-N(1)-(5-phospho-D-ribosyl)glycinamide(2-) ⇌ H(+) + 2-(Formamido)-N1-(5-prime-phosphoribosyl)acetamidine + ADP + L-glutamate + phosphate  (intracellular)
   Genes: CDVA01_1949 or MetaCyc_GHYD_2008_MONOMER

9. 2-(Formamido)-N1-(5-phosphoribosyl)acetamidine cyclo-ligase (ADP-forming) (MNXR55853_i), EC 6.3.3.1
   H(+) + ATP + 2-(Formamido)-N1-(5-prime-phosphoribosyl)acetamidine ⇌ H(+) + 5-amino-1-(5-phosphonato-D-ribosyl)imidazol-3-ium + ADP + phosphate  (intracellular)
   Genes: CDVA01_1764 or MetaCyc_GHYD_1820_MONOMER or MetaCyc_GHYD_2199_MONOMER

10. 5-amino-1-(5-phospho-D-ribosyl)imidazole:carbon-dioxide ligase (ADP-forming) (MNXR590_i), EC 6.3.4.18
   2 H(+) + 5-carboxylatoamino-1-(5-O-phosphonato-D-ribosyl)imidazole(3-) + ADP + phosphate ⇌ ATP + 5-amino-1-(5-phosphonato-D-ribosyl)imidazol-3-ium + bicarbonate  (intracellular)
   Genes: CDVA01_0550 or MetaCyc_GHYD_568_MONOMER

11. 1-(5-phospho-D-ribosyl)-5-amino-4-imidazolecarboxylate carboxy-lyase (MNXR592_i), EC 4.1.1.21
   2 H(+) + 5-amino-1-(5-phosphonato-D-ribosyl)imidazole-4-carboxylate ⇌ CO(2) + 5-amino-1-(5-phosphonato-D-ribosyl)imidazol-3-ium  (intracellular)
   Genes: MetaCyc_GHYD_568_MONOMER or MetaCyc_GHYD_569_MONOMER

12. ATP:carbamate phosphotransferase (MNXR1064_i), EC 2.7.2.2
   2 H(+) + carbamoyl phosphate(2-) + ADP ⇌ CO(2) + NH4(+) + ATP  (intracellular)

13. Deoxyadenosine aminohydrolase (MNXR1403_i), EC 3.5.4.17, 3.5.4.4
   H(+) + H2O + 2'-deoxyadenosine ⇌ NH4(+) + 2'-deoxyinosine  (intracellular)
   Genes: CDVA01_0526 or MetaCyc_GHYD_160_MONOMER

14. Deoxyinosine:orthophosphate ribosyltransferase (MNXR4527_i), EC 2.4.2.1, 2.4.2.4
   hypoxanthine + 2-deoxy-alpha-D-ribose 1-phosphate(2-) ⇌ phosphate + 2'-deoxyinosine  (intracellular)
   Genes: CDVA01_0170 or MetaCyc_GHYD_182_MONOMER

15. Adenosine aminohydrolase (MNXR466_i), EC 3.5.4.4
   H(+) + H2O + adenosine ⇌ NH4(+) + inosine  (intracellular)
   Genes: CDVA01_0526 or MetaCyc_GHYD_160_MONOMER

16. inosine:phosphate alpha-D-ribosyltransferase (MNXR4526_i), EC 2.4.2.1, 2.4.2.15, 2.4.2.44
   hypoxanthine + alpha-D-ribose 1-phosphate(2-) ⇌ inosine + phosphate  (intracellular)
   Genes: CDVA01_0170 or MetaCyc_GHYD_182_MONOMER

17. Inosine ribohydrolase (MNXR56144_i), EC 3.2.2.1, 3.2.2.2, 3.2.2.8
   H2O + inosine ⇌ hypoxanthine + beta-D-ribose  (intracellular)
   Genes: CDVA01_1616

18. Adenosine ribohydrolase (MNXR56080_i), EC 3.2.2.1, 3.2.2.7, 3.2.2.8
   H2O + adenosine ⇌ adenine + beta-D-ribose  (intracellular)
   Genes: CDVA01_1616 or CDVA01_0170

19. Guanosine ribohydrolase (MNXR56161_i), EC 3.2.2.1, 3.2.2.2, 3.2.2.8
   H2O + guanosine ⇌ guanine + beta-D-ribose  (intracellular)
   Genes: CDVA01_1616

20. Xanthosine ribohydrolase (MNXR56361_i), EC 3.2.2.1
   H2O + xanthosine ⇌ 9H-xanthine + beta-D-ribose  (intracellular)
   Genes: CDVA01_1616

21. Xanthosine:orthophosphate ribosyltransferase (MNXR4528_i), EC 2.4.2.-, 2.4.2.1
   9H-xanthine + alpha-D-ribose 1-phosphate(2-) ⇌ xanthosine + phosphate  (intracellular)
   Genes: CDVA01_0170 or MetaCyc_GHYD_182_MONOMER or MetaCyc_GHYD_2009_MONOMER

22. Xanthosine 5'-phosphate phosphohydrolase (MNXR3872_i), EC 3.1.3.5
   H2O + 5'-xanthylate(2-) ⇌ xanthosine + phosphate  (intracellular)

23. XMP:pyrophosphate phosphoribosyltransferase (MNXR56050_i), EC 2.4.2.22, 2.4.2.8
   9H-xanthine + 5-phosphoribosyl diphosphate ⇌ diphosphate(3-) + 5'-xanthylate(2-)  (intracellular)
   Genes: CDVA01_1834

24. ATP:polynucleotide adenylyltransferase (MNXR59150_i), EC 2.7.7.19, 2.7.7.48, 2.7.7.6
   ATP + A 3'-phosphopolynucleotide ⇌ diphosphate(3-) + A 3'-phosphopolynucleotide  (intracellular)
   Genes: CDVA01_0337 or CDVA01_0338 or CDVA01_0435 or CDVA01_1196

25. polyribonucleotide:phosphate adenylyltransferase (MNXR59152_i), EC 2.7.7.8
   A 3'-phosphopolynucleotide + phosphate ⇌ A 3'-phosphopolynucleotide + ADP  (intracellular)
   Genes: CDVA01_1350

26. polyribonucleotide:phosphate guanylyltransferase (MNXR59154_i), EC 2.7.7.8
   A 3'-phosphopolynucleotide + phosphate ⇌ GDP(2-) + A 3'-phosphopolynucleotide  (intracellular)
   Genes: CDVA01_1350

27. GTP:RNA guanylyltransferase (DNA-directed) (MNXR59156_i), EC 2.7.7.48, 2.7.7.6
   A 3'-phosphopolynucleotide + GTP ⇌ diphosphate(3-) + A 3'-phosphopolynucleotide  (intracellular)
   Genes: CDVA01_0337 or CDVA01_0338 or CDVA01_0435 or CDVA01_1196

28. Deoxyadenosine 5'-triphosphate:DNA deoxynucleotidyltransferase (DNA-directed) (MNXR14582_i), EC 2.7.7.7
   diphosphate(3-) + DNA ⇌ dATP + DNA  (intracellular)
   Genes: CDVA01_0002 or CDVA01_0160 or CDVA01_0165 or CDVA01_0233 or CDVA01_0948 or CDVA01_0983 or CDVA01_1018 or CDVA01_1447 or CDVA01_1454 or CDVA01_1628

29. 2'-Deoxyadenosine 5'-triphosphate:oxydized-thioredoxin 2'-oxidoreductase (MNXR4645_i), EC 1.17.4.2
   thioredoxin + ATP ⇌ thioredoxin disulfide + H2O + dATP  (intracellular)
   Genes: CDVA01_0354

30. ATP:dADP phosphotransferase (MNXR55765_i), EC 2.7.4.6
   ATP + dADP ⇌ dATP + ADP  (intracellular)
   Genes: CDVA01_1642 or CDVA01_1428 or MetaCyc_GHYD_1683_MONOMER

31. dATP:pyruvate 2-O-phosphotransferase (MNXR59224_i), EC 2.7.1.40
   pyruvate + dATP ⇌ H(+) + dADP + phosphoenolpyruvate  (intracellular)
   Genes: CDVA01_1428 or CDVA01_1642

32. 2'-Deoxyadenosine 5'-diphosphate:oxidized-thioredoxin 2'-oxidoreductase (MNXR55886_i), EC 1.17.4.1
   thioredoxin + ADP ⇌ thioredoxin disulfide + H2O + dADP  (intracellular)
   Genes: CDVA01_1712 or CDVA01_1714 or CDVA01_1770

33. ATP:dAMP phosphotransferase (MNXR55198_i), EC 2.7.4.11, 2.7.4.3
   dADP + ADP ⇌ ATP + dAMP  (intracellular)
   Genes: CDVA01_0427

34. 2'-Deoxyguanosine 5'-triphosphate:oxydized-thioredoxin 2'-oxidoreductase (MNXR4647_i), EC 1.17.4.2
   thioredoxin + GTP ⇌ thioredoxin disulfide + H2O + dGTP(3-)  (intracellular)
   Genes: CDVA01_0354

35. ATP:dGDP phosphotransferase (MNXR55762_i), EC 2.7.4.6
   H(+) + ATP + dGDP ⇌ dGTP(3-) + ADP  (intracellular)
   Genes: CDVA01_1642 or CDVA01_1428 or MetaCyc_GHYD_1683_MONOMER

36. Deoxyguanosine 5'-triphosphate:DNA deoxynucleotidyltransferase (DNA-directed) (MNXR14583_i), EC 2.7.7.7
   diphosphate(3-) + DNA ⇌ dGTP(3-) + DNA  (intracellular)
   Genes: CDVA01_0002 or CDVA01_0160 or CDVA01_0165 or CDVA01_0233 or CDVA01_0948 or CDVA01_0983 or CDVA01_1018 or CDVA01_1447 or CDVA01_1454 or CDVA01_1628

37. dGTP triphosphohydrolase (MNXR3905_i), EC 3.1.5.1
   H2O + dGTP(3-) ⇌ H(+) + triphosphate(4-) + 2'-deoxyguanosine  (intracellular)
   Genes: CDVA01_1563 or MetaCyc_GHYD_1604_MONOMER

38. Deoxyguanosine:orthophosphate ribosyltransferase (MNXR4525_i), EC 2.4.2.1, 2.4.2.4
   guanine + 2-deoxy-alpha-D-ribose 1-phosphate(2-) ⇌ 2'-deoxyguanosine + phosphate  (intracellular)
   Genes: CDVA01_0170 or MetaCyc_GHYD_182_MONOMER

39. dGTP:pyruvate 2-O-phosphotransferase (MNXR59293_i), EC 2.7.1.40
   pyruvate + dGTP(3-) ⇌ H(+) + dGDP + phosphoenolpyruvate  (intracellular)
   Genes: CDVA01_1428 or CDVA01_1642

40. AMP:diphosphate phospho-D-ribosyltransferase (MNXR54984_i), EC 2.4.2.7, 2.4.2.8
   adenine + 5-phosphoribosyl diphosphate ⇌ diphosphate(3-) + AMP  (intracellular)
   Genes: CDVA01_1238 or MetaCyc_GHYD_1273_MONOMER

41. Xanthosine-5'-phosphate:ammonia ligase (AMP-forming) (MNXR2788_i), EC 6.3.4.1, 6.3.5.2
   2 H(+) + diphosphate(3-) + GMP(3-) + AMP ⇌ NH4(+) + 5'-xanthylate(2-) + ATP  (intracellular)
   Genes: CDVA01_0480 or CDVA01_1155 or MetaCyc_GHYD_498_MONOMER

42. Guanine aminohydrolase (MNXR2844_i), EC 3.5.4.3
   H(+) + H2O + guanine ⇌ NH4(+) + 9H-xanthine  (intracellular)

43. IMP:NAD+ oxidoreductase (MNXR3100_i), EC 1.1.1.205
   H(+) + NADH(2-) + 5'-xanthylate(2-) ⇌ IMP(2-) + H2O + NAD(+)  (intracellular)
   Genes: CDVA01_0466 or CDVA01_0467 or MetaCyc_GHYD_484_MONOMER or MetaCyc_GHYD_485_MONOMER

44. IMP:L-aspartate ligase (GDP-forming) (MNXR54990_i), EC 6.3.4.4
   H(+) + IMP(2-) + L-aspartate(1-) + GTP ⇌ 2 H(+) + GDP(2-) + N(6)-(1,2-dicarboxylatoethyl)-AMP(4-) + phosphate  (intracellular)
   Genes: CDVA01_1892 or MetaCyc_GHYD_1948_MONOMER

45. N6-(1,2-dicarboxyethyl)AMP AMP-lyase (fumarate-forming) (MNXR514_i), EC 4.3.2.2
   AMP + fumarate(2-) ⇌ N(6)-(1,2-dicarboxylatoethyl)-AMP(4-)  (intracellular)
   Genes: CDVA01_1776 or MetaCyc_GHYD_1832_MONOMER

46. ATP:GMP phosphotransferase (MNXR55568_i), EC 2.7.4.8
   H(+) + GMP(3-) + ATP ⇌ GDP(2-) + ADP  (intracellular)
   Genes: CDVA01_1197 or MetaCyc_GHYD_1232_MONOMER

47. ATP:GDP phosphotransferase (MNXR55757_i), EC 2.7.4.6, 2.7.4.8
   H(+) + GTP + ADP ⇌ ATP + GDP(2-)  (intracellular)
   Genes: CDVA01_1642 or CDVA01_1428 or MetaCyc_GHYD_1683_MONOMER

48. guanosine-3',5'-bis(diphosphate) 3'-diphosphohydrolase (MNXR55843_i), EC 3.1.7.2
   H(+) + guanosine 3',5'-bis(diphosphate) + H2O ⇌ diphosphate(3-) + GDP(2-)  (intracellular)
   Genes: MetaCyc_GHYD_1272_MONOMER

49. IMP:diphosphate phospho-D-ribosyltransferase (MNXR55640_i), EC 2.4.2.8
   hypoxanthine + 5-phosphoribosyl diphosphate ⇌ diphosphate(3-) + IMP(2-)  (intracellular)
   Genes: CDVA01_1834 or MetaCyc_GHYD_1891_MONOMER

50. Inosine 5'-triphosphate pyrophosphohydrolase (MNXR3904_i), EC 3.6.1.-, 3.6.1.19, 3.6.1.8
   H2O + ITP(3-) ⇌ H(+) + diphosphate(3-) + IMP(2-)  (intracellular)
   Genes: CDVA01_0789 or CDVA01_1697

51. IMP 1,2-hydrolase (decyclizing) (MNXR3099_i), EC 2.1.2.3, 3.5.4.10
   IMP(2-) + H2O ⇌ 5-formamido-1-(5-phospho-D-ribosyl)imidazole-4-carboxamide(2-)  (intracellular)
   Genes: CDVA01_0719 or MetaCyc_GHYD_742_MONOMER

52. 10-Formyltetrahydrofolate:5'-phosphoribosyl-5-amino-4-imidazolecarboxamide formyltransferase (MNXR588_i), EC 2.1.2.3
   10-formyltetrahydrofolate(2-) + 5-amino-1-(5-phospho-D-ribosyl)imidazole-4-carboxamide(2-) ⇌ 5-formamido-1-(5-phospho-D-ribosyl)imidazole-4-carboxamide(2-) + (6S)-5,6,7,8-tetrahydrofolate  (intracellular)
   Genes: CDVA01_0719 or CDVA01_0718 or CDVA01_1123 or CDVA01_1886 or MetaCyc_GHYD_742_MONOMER

53. 5-formaminoimidazole-4-carboxamide-1-beta-D-ribofuranosyl 5'-monophosphate synthetase (MNXR589_i), EC 6.3.4.-
   ATP + 5-amino-1-(5-phospho-D-ribosyl)imidazole-4-carboxamide(2-) + formate ⇌ 5-formamido-1-(5-phospho-D-ribosyl)imidazole-4-carboxamide(2-) + ADP + phosphate  (intracellular)
   Genes: CDVA01_0719

54. 10-Formyltetrahydrofolate:5'-phosphoribosylglycinamide formyltransferase (MNXR2551_i), EC 2.1.2.2
   H(+) + N(2)-formyl-N(1)-(5-phospho-D-ribosyl)glycinamide(2-) + (6S)-5,6,7,8-tetrahydrofolate ⇌ 10-formyltetrahydrofolate(2-) + N(1)-(5-phospho-D-ribosyl)glycinamide(1-)  (intracellular)
   Genes: CDVA01_0718 or CDVA01_1886 or CDVA01_0719 or CDVA01_1123 or MetaCyc_GHYD_741_MONOMER or MetaCyc_GHYD_1942_MONOMER

55. 5-Phospho-D-ribosylamine:glycine ligase (ADP-forming) (MNXR4421_i), EC 6.3.4.13
   H(+) + N(1)-(5-phospho-D-ribosyl)glycinamide(1-) + ADP + phosphate ⇌ glycine + ATP + 5-phosphonato-D-ribosylaminium(1-)  (intracellular)
   Genes: CDVA01_1780 or MetaCyc_GHYD_1836_MONOMER

56. 5'-Inosinate phosphoribohydrolase (MNXR56494_i), EC 3.2.2.12
   hypoxanthine + D-ribose 5-phosphate ⇌ IMP(2-) + H2O  (intracellular)
   Genes: CDVA01_1834

57. GMP:diphosphate 5-phospho-alpha-D-ribosyltransferase (MNXR55611_i), EC 2.4.2.22, 2.4.2.7, 2.4.2.8
   guanine + 5-phosphoribosyl diphosphate ⇌ diphosphate(3-) + GMP(3-)  (intracellular)
   Genes: CDVA01_1834 or CDVA01_1238 or MetaCyc_GHYD_1891_MONOMER

58. GTP diphosphohydrolase (diphosphate-forming) (MNXR3897_i), EC 3.5.4.25, 3.6.1.19, 3.6.1.55, 3.6.1.8, 3.6.1.9
   H2O + GTP ⇌ H(+) + diphosphate(3-) + GMP(3-)  (intracellular)
   Genes: CDVA01_0789 or CDVA01_1697

59. Guanosine 5'-monophosphate phosphohydrolase (MNXR3882_i), EC 3.1.3.1, 3.1.3.2, 3.1.3.25, 3.1.3.31, 3.1.3.5, 3.1.3.6, 3.6.1.11
   guanosine + phosphate ⇌ GMP(3-) + H2O  (intracellular)
   Genes: MetaCyc_GHYD_1592_MONOMER

60. XTP pyrophosphohydrolase (MNXR3896_i), EC 3.6.1.-, 3.6.1.19
   H(+) + diphosphate(3-) + 5'-xanthylate(2-) ⇌ XTP(3-) + H2O  (intracellular)
   Genes: CDVA01_0789 or CDVA01_1697

61. 2'-Deoxyinosine-5'-triphosphate pyrophosphohydrolase (MNXR55792_i), EC 3.6.1.-, 3.6.1.19
   dITP + H2O ⇌ H(+) + diphosphate(3-) + dIMP  (intracellular)
   Genes: CDVA01_0789 or CDVA01_1697

62. 1-(5'-Phosphoribosyl)-5-amino-4-imidazolecarboxamide:pyrophosphate phosphoribosyltransferase (MNXR54985_i), EC 2.4.2.7
   5-phosphoribosyl diphosphate + 5-amino-4-imidazolecarboxyamide ⇌ diphosphate(3-) + 5-amino-1-(5-phospho-D-ribosyl)imidazole-4-carboxamide(2-)  (intracellular)
   Genes: CDVA01_1238

63. 1-(5'-Phosphoribosyl)-5-amino-4-(N-succinocarboxamide)-imidazole AMP-lyase (MNXR515_i), EC 4.3.2.2
   (2S)-2-[5-amino-1-(5-O-phosphonato-beta-D-ribosyl)imidazole-4-carboxamido]succinate ⇌ 5-amino-1-(5-phospho-D-ribosyl)imidazole-4-carboxamide(2-) + fumarate(2-)  (intracellular)
   Genes: CDVA01_1776 or MetaCyc_GHYD_1832_MONOMER

64. ATP diphosphate-lyase (cyclizing; 3',5'-cyclic-AMP-forming) (MNXR485_i), EC 4.6.1.1
   ATP ⇌ diphosphate(3-) + 3',5'-cyclic AMP(1-)  (intracellular)
   Genes: MetaCyc_GHYD_245_MONOMER

65. guanosine:phosphate alpha-D-ribosyltransferase (MNXR4524_i), EC 2.4.2.1, 2.4.2.15
   guanine + alpha-D-ribose 1-phosphate(2-) ⇌ guanosine + phosphate  (intracellular)
   Genes: CDVA01_0170

66. Adenosine:phosphate alpha-D-ribosyltransferase (MNXR4522_i), EC 2.4.2.1, 2.4.2.28
   adenosine + phosphate ⇌ adenine + alpha-D-ribose 1-phosphate(2-)  (intracellular)
   Genes: CDVA01_0170 or CDVA01_1616 or MetaCyc_GHYD_182_MONOMER

67. Deoxyadenosine:orthophosphate ribosyltransferase (MNXR4523_i), EC 2.4.2.1, 2.4.2.4
   adenine + 2-deoxy-alpha-D-ribose 1-phosphate(2-) ⇌ 2'-deoxyadenosine + phosphate  (intracellular)
   Genes: CDVA01_0170 or MetaCyc_GHYD_182_MONOMER

68. D-Ribose 1,5-phosphomutase (MNXR55844_i), EC 5.4.2.2, 5.4.2.7
   alpha-D-ribose 1-phosphate(2-) ⇌ D-ribose 5-phosphate  (intracellular)
   Genes: CDVA01_1729

69. ATP:D-ribose-5-phosphate diphosphotransferase (MNXR55861_i), EC 2.7.6.1
   H(+) + AMP + 5-phosphoribosyl diphosphate ⇌ ATP + D-ribose 5-phosphate  (intracellular)
   Genes: CDVA01_0777 or MetaCyc_GHYD_800_MONOMER

70. ADP-ribose ribophosphohydrolase (MNXR54983_i), EC 3.6.1.-, 3.6.1.13, 3.6.1.21, 3.6.1.53
   H2O + ADP-D-ribose ⇌ 2 H(+) + AMP + D-ribose 5-phosphate  (intracellular)
   Genes: CDVA01_1056

71. 1-(5-Phosphoribosyl)-5-amino-4-carboxyimidazole:L-aspartate ligase (ADP-forming) (MNXR4425_i), EC 6.3.2.6
   H(+) + (2S)-2-[5-amino-1-(5-O-phosphonato-beta-D-ribosyl)imidazole-4-carboxamido]succinate + ADP + phosphate ⇌ ATP + L-aspartate(1-) + 5-amino-1-(5-phosphonato-D-ribosyl)imidazole-4-carboxylate  (intracellular)
   Genes: CDVA01_1775 or MetaCyc_GHYD_1831_MONOMER

72. 5-carboxyamino-1-(5-phospho-D-ribosyl)imidazole carboxymutase (MNXR591_i), EC 5.4.99.18
   5-amino-1-(5-phosphonato-D-ribosyl)imidazole-4-carboxylate ⇌ 5-carboxylatoamino-1-(5-O-phosphonato-D-ribosyl)imidazole(3-)  (intracellular)
   Genes: CDVA01_0551 or MetaCyc_GHYD_569_MONOMER

73. ATP:ADP phosphatransferase (MNXR883_i), EC 2.4.2.12, 2.7.4.6, 3.6.4.10
   ATP + ADP ⇌ ATP + ADP  (intracellular)
   Genes: CDVA01_1642 or CDVA01_1428

74. ATP:AMP phosphotransferase (MNXR479_i), EC 2.7.4.3
   AMP + ATP ⇌ 2 ADP  (intracellular)
   Genes: CDVA01_0427 or MetaCyc_GHYD_445_MONOMER

75. ATP:IDP phosphotransferase (MNXR55766_i), EC 2.7.4.6
   H(+) + ATP + IDP ⇌ ITP(3-) + ADP  (intracellular)
   Genes: CDVA01_1642

76. guanosine 3'-diphosphate 5'-triphosphate 5'-phosphohydrolase (MNXR55609_i), EC 3.6.1.11, 3.6.1.40
   2 H(+) + guanosine 3',5'-bis(diphosphate) + phosphate ⇌ H(+) + guanosine 3'-diphosphate 5'-triphosphate + H2O  (intracellular)
   Genes: CDVA01_0794

77. ATP:GTP 3'-diphosphotransferase (MNXR55610_i), EC 2.7.6.5
   H(+) + AMP + guanosine 3'-diphosphate 5'-triphosphate ⇌ ATP + GTP  (intracellular)
   Genes: CDVA01_1237 or MetaCyc_GHYD_1272_MONOMER

78. ATP:dIDP phosphotransferase (MNXR55758_i), EC 2.7.4.6
   dIDP + ATP ⇌ dITP + ADP  (intracellular)
   Genes: CDVA01_1642

79. ATP:adenylylsulfate 3'-phosphotransferase (MNXR513_i), EC 2.7.1.25
   H(+) + 3'-phosphoadenosine-5'-phosphosulfate + ADP ⇌ adenosine 5'-phosphosulfate + ATP  (intracellular)
   Genes: CDVA01_0706

80. ATP phosphohydrolase (MNXR892_i), EC 3.6.3.6
   H2O + ATP ⇌ H(+) + ADP + phosphate  (intracellular)
   Genes: MetaCyc_GHYD_1152_MONOMER or MetaCyc_GHYD_919_MONOMER or MetaCyc_GHYD_1116_MONOMER or MetaCyc_GHYD_624_MONOMER or MetaCyc_GHYD_627_MONOMER

Genes: CDVA01_1428, CDVA01_1642, MetaCyc_GHYD_1466_MONOMER, CDVA01_0777, MetaCyc_GHYD_800_MONOMER, CDVA01_1729, CDVA01_1712, CDVA01_1714, CDVA01_1770, MetaCyc_GHYD_1759_MONOMER, MetaCyc_GHYD_1761_MONOMER, MetaCyc_GHYD_1826_MONOMER, CDVA01_1765, MetaCyc_GHYD_1821_MONOMER, CDVA01_1780, MetaCyc_GHYD_1836_MONOMER, CDVA01_0718, CDVA01_1886, CDVA01_0719, CDVA01_1123, MetaCyc_GHYD_741_MONOMER, MetaCyc_GHYD_1942_MONOMER, CDVA01_1764, MetaCyc_GHYD_1820_MONOMER, MetaCyc_GHYD_2199_MONOMER, MetaCyc_GHYD_742_MONOMER, CDVA01_1776, MetaCyc_GHYD_1832_MONOMER, CDVA01_1775, MetaCyc_GHYD_1831_MONOMER, CDVA01_1350, CDVA01_0337, CDVA01_0338, CDVA01_0435, CDVA01_1196, CDVA01_0354, CDVA01_0002, CDVA01_0160, CDVA01_0165, CDVA01_0233, CDVA01_0948, CDVA01_0983, CDVA01_1018, CDVA01_1447, CDVA01_1454, CDVA01_1628, MetaCyc_GHYD_1683_MONOMER, CDVA01_0427, MetaCyc_GHYD_445_MONOMER, CDVA01_1892, MetaCyc_GHYD_1948_MONOMER, CDVA01_1238, MetaCyc_GHYD_1273_MONOMER, CDVA01_0526, MetaCyc_GHYD_160_MONOMER, CDVA01_0170, MetaCyc_GHYD_182_MONOMER, MetaCyc_GHYD_2009_MONOMER, CDVA01_1616, CDVA01_0466, CDVA01_0467, MetaCyc_GHYD_484_MONOMER, MetaCyc_GHYD_485_MONOMER, CDVA01_0480, CDVA01_1155, MetaCyc_GHYD_498_MONOMER, MetaCyc_GHYD_1190_MONOMER, CDVA01_1834, MetaCyc_GHYD_1891_MONOMER, CDVA01_1197, MetaCyc_GHYD_1232_MONOMER, CDVA01_0794, CDVA01_1237, MetaCyc_GHYD_1272_MONOMER, CDVA01_1949, MetaCyc_GHYD_2008_MONOMER, CDVA01_0789, CDVA01_1697, CDVA01_1563, MetaCyc_GHYD_1604_MONOMER, CDVA01_1056, CDVA01_0550, MetaCyc_GHYD_568_MONOMER, CDVA01_0551, MetaCyc_GHYD_569_MONOMER, CDVA01_0706, MetaCyc_GHYD_1152_MONOMER, MetaCyc_GHYD_919_MONOMER, MetaCyc_GHYD_1116_MONOMER, MetaCyc_GHYD_624_MONOMER, MetaCyc_GHYD_627_MONOMER, MetaCyc_GHYD_245_MONOMER, MetaCyc_GHYD_1592_MONOMER